One subsystem of AGORA2 Moraxella catarrhalis 7169, a genome-scale metabolic model of Moraxella catarrhalis 7169, version 2.01: 4 reactions and 5 genes.
Reactions are grouped by the subsystem they have in other AGORA2 strains.

reaction | equation | compartment | EC | gene rule | PMID
Adenine Phosphoribosyltransferase | Adenine + 5-Phospho-alpha-D-ribose 1-diphosphate → AMP + Diphosphate | cytoplasm | 2.4.2.7, 2.4.2.8 | DQN50_RS02960 [WP_003659362.1] or E9G_RS04255 | -
Guanine Phosphoribosyltransferase | Guanine + 5-Phospho-alpha-D-ribose 1-diphosphate → GMP + Diphosphate | cytoplasm | 2.4.2.22, 2.4.2.7, 2.4.2.8 | E9G_RS03555 | -
Hypoxanthine Phosphoribosyltransferase (Hypoxanthine) | Hypoxanthine + 5-Phospho-alpha-D-ribose 1-diphosphate → IMP + Diphosphate | cytoplasm | 2.4.2.8 | E9G_RS03555 | -
uracil phosphoribosyltransferase | 5-Phospho-alpha-D-ribose 1-diphosphate + uracil → Diphosphate + UMP | cytoplasm | 2.4.2.9 | unknown gene and (WP_003660516.1 or E9G_RS08890) | -

Genes: DQN50_RS02960, E9G_RS04255, E9G_RS03555, WP_003660516.1, E9G_RS08890

Subsystem: Nucleotide salvage pathway